Organism: Drosophila melanogaster
Category: Metabolite Pathway / Metabolic

Description:
Phosphatidylcholines (PC) are a class of phospholipids that incorporate a phosphocholine headgroup into a diacylglycerol backbone. They are the most abundant phospholipid in eukaryotic cell membranes and has both structural and signalling roles. In eukaryotes, there exist two phosphatidylcholine biosynthesis pathways: the Kennedy pathway and the methylation pathway. The Kennedy pathway begins with the direct phosphorylation of free choline into phosphocholine followed by conversion into CDP-choline and subsequently phosphatidylcholine. It is the major synthesis route in animals. In the visualization, all enzymes that are dark green in colour are membrane-localized. The first reaction of the Kennedy pathway involves the cytosol-localized enzyme choline/ethanolamine kinase catalyzing the conversion of choline into phosphocholine. Second, choline-phosphate cytidylyltransferase, localized to the endoplasmic reticulum membrane, catalyzes the conversion of phosphocholine to CDP-choline. Last, choline/ethanolaminephosphotransferase catalyzes phosphatidylcholine biosynthesis from CDP-choline. A parallel Kennedy pathway forms phosphatidylethanolamine from ethanolamine. Phosphatidylethanolamines (PE) are a class of phospholipids that incorporate a phosphoric acid headgroup into a diacylglycerol backbone. They are the second most abundant phospholipid in eukaryotic cell membranes, and contrary to phosphatidylcholine, they are concentrated with phosphatidylserine in the cell membrane's inner leaflet. Phosphatidylethanolamine is also synthesized from phosphatidylserine at the mitochondrial inner membrane by phosphatidylserine decarboxylase. Phosphatidylserine, itself, is synthesized using a base-exchange reaction with phosphatidylcholine. This reaction is catalyzed by phosphatidylserine synthase which is located in the endoplasmic reticulum membrane.

Reactions and transport:
1. Ethanolamine + Adenosine triphosphate => Adenosine diphosphate + Hydrogen Ion + O-Phosphoethanolamine; catalyst: Ethanolamine kinase (eas)
2. Cytidine triphosphate + O-Phosphoethanolamine => CDP-Ethanolamine + Pyrophosphate; catalyst: Phosphoethanolamine cytidylyltransferase, isoform D (Pect); EC 2.7.7.14
3. DG(18:0/18:1(9Z)/0:0) + CDP-Ethanolamine => Cytidine monophosphate + PE(18:0/18:1(9Z)); catalyst: Bb in a boxcar, isoform B (bbc)
4. Transport: PE(18:0/18:1(9Z)) [Endoplasmic Reticulum Membrane] => PE(18:0/18:1(9Z)) [Mitochondrial Inner Membrane]
5. Transport: PS(18:0/18:1(9Z)) [Endoplasmic Reticulum Membrane] => PS(18:0/18:1(9Z)) [Mitochondrial Inner Membrane]
6. PS(18:0/18:1(9Z)) => PE(18:0/18:1(9Z)) + Carbon dioxide; catalyst: Phosphatidylserine decarboxylase proenzyme, mitochondrial (Pisd)
7. Choline + Adenosine triphosphate => Adenosine diphosphate + Phosphorylcholine; catalyst: CG2201, isoform E (CG2201)
8. Cytidine triphosphate + Phosphorylcholine => CDP-Choline + Pyrophosphate; catalyst: CTP:phosphocholine cytidylyltransferase 1, isoform A (Pcyt1); EC 2.7.7.15
9. DG(18:0/18:1(9Z)/0:0) + CDP-Choline => Cytidine monophosphate + PC(18:0/18:1(9Z)) + Hydrogen Ion; catalyst: Bb in a boxcar, isoform B (bbc)
10. PC(18:0/18:1(9Z)) + L-Serine => PS(18:0/18:1(9Z)) + Choline; catalyst: CG4825, isoform A (Pss); EC 2.7.8.-

Proteins:
CG4825, isoform A (Pss, Q9VPD3); Ethanolamine kinase (eas, P54352); CG2201, isoform E (CG2201, Q2PDP3); Phosphatidylserine decarboxylase proenzyme, mitochondrial (Pisd, Q9VCE0); CTP:phosphocholine cytidylyltransferase 1, isoform A (Pcyt1, Q7K4C7); Phosphoethanolamine cytidylyltransferase, isoform D (Pect, Q86PD6); Bb in a boxcar, isoform B (bbc, A1Z9E0)

Metabolites:
Adenosine diphosphate; Adenosine triphosphate; CDP-Choline; CDP-Ethanolamine; Carbon dioxide; Choline; Cytidine monophosphate; Cytidine triphosphate; DG(18:0/18:1(9Z)/0:0); Ethanolamine; Hydrogen Ion; L-Serine; O-Phosphoethanolamine; PC(18:0/18:1(9Z)); PE(18:0/18:1(9Z)); PS(18:0/18:1(9Z)); Phosphorylcholine; Pyrophosphate

References:
PMID 21676256, PMID 10731132, PMID 12537568, PMID 12537572, PMID 7923374

Pathway: Phosphatidylcholine/Phosphatidylethanolamine Biosynthesis PC(18:0/18:1(9Z)) | PE(18:0/18:1(9Z)) (SMP0100321, PW101349)